One subsystem of tarmod3 (hongzhonglu/AlphaGEM), a genome-scale metabolic model of Saccharomyces cerevisiae S288C: 71 reactions and 15 genes.

1. laurate transport, cytoplasm-ER membrane
   laurate [cytosol] <-> laurate [erm]
   MetaNetX MNXR135773

2. myristate transport, cytoplasm-ER membrane
   myristate [cytosol] <-> myristate [erm]
   MetaNetX MNXR128297

3. palmitate transport, cytoplasm-ER membrane
   palmitate [cytosol] <-> palmitate [erm]
   MetaNetX MNXR99101

4. palmitoleate transport, cytoplasm-ER membrane
   palmitoleate [cytosol] <-> palmitoleate [erm]

5. stearate transport, cytoplasm-ER membrane
   stearate [cytosol] <-> stearate [erm]
   MetaNetX MNXR99109

6. oleate transport, cytoplasm-ER membrane
   oleate [cytosol] <-> oleate [erm]
   MetaNetX MNXR99110

7. malonyl-CoA transport, cytoplasm-ER membrane
   malonyl-CoA [cytosol] <-> malonyl-CoA [erm]

8. lauroyl-CoA transport, cytoplasm-ER membrane
   lauroyl-CoA [cytosol] <-> lauroyl-CoA [erm]

9. myristoyl-CoA transport, cytoplasm-ER membrane
   myristoyl-CoA [cytosol] <-> myristoyl-CoA [erm]

10. palmitoyl-CoA transport, cytoplasm-ER membrane
   palmitoyl-CoA [cytosol] <-> palmitoyl-CoA [erm]
   MetaNetX MNXR103046

11. palmitoleoyl-CoA transport, cytoplasm-ER membrane
   palmitoleoyl-CoA(4-) [cytosol] <-> palmitoleoyl-CoA(4-) [erm]

12. stearoyl-CoA transport, cytoplasm-ER membrane
   stearoyl-CoA [cytosol] <-> stearoyl-CoA [erm]
   MetaNetX MNXR104598

13. oleoyl-CoA transport, cytoplasm-ER membrane
   oleoyl-CoA [cytosol] <-> oleoyl-CoA [erm]
   MetaNetX MNXR128426

14. icosanoyl-CoA transport, cytoplasm-ER membrane
   icosanoyl-CoA [cytosol] <-> icosanoyl-CoA [erm]

15. docosanoyl-CoA transport, cytoplasm-ER membrane
   docosanoyl-CoA [cytosol] <-> docosanoyl-CoA [erm]

16. tetracosanoyl-CoA transport, cytoplasm-ER membrane
   tetracosanoyl-CoA [cytosol] <-> tetracosanoyl-CoA [erm]
   MetaNetX MNXR137463

17. hexacosanoyl-CoA transport, cytoplasm-ER membrane
   hexacosanoyl-CoA [cytosol] <-> hexacosanoyl-CoA [erm]
   MetaNetX MNXR124347

18. H+ transport, cytoplasm-ER membrane
   H+ [cytosol] <-> H+ [erm]
   MetaNetX MNXR100765

19. CO2 transport, cytoplasm-ER membrane
   CO2 [cytosol] <-> CO2 [erm]
   MetaNetX MNXR96810

20. coenzyme A transport, cytoplasm-ER membrane
   CoA [cytosol] <-> CoA [erm]
   MetaNetX MNXR96815

21. NADPH transport, cytoplasm-ER membrane
   NADPH [cytosol] <-> NADPH [erm]
   MetaNetX MNXR101894

22. NADP(+) transport, cytoplasm-ER membrane
   NADP(+) [cytosol] <-> NADP(+) [erm]
   MetaNetX MNXR101896

23. O2 transport, cytoplasm-ER membrane
   oxygen [cytosol] <-> oxygen [erm]
   MetaNetX MNXR102090

24. NADH transport, cytoplasm-ER membrane
   NADH [cytosol] <-> NADH [erm]
   MetaNetX MNXR101881

25. NAD transport, cytoplasm-ER membrane
   NAD [cytosol] <-> NAD [erm]
   MetaNetX MNXR101900

26. glycerol 3-phosphate transport, cytoplasm-ER membrane
   glycerol 3-phosphate [cytosol] <-> glycerol 3-phosphate [erm]
   MetaNetX MNXR100308

27. dihydroxyacetone phosphate transport, cytoplasm-ER membrane
   dihydroxyacetone phosphate [cytosol] <-> dihydroxyacetone phosphate [erm]
   MetaNetX MNXR97366

28. diphosphate transport, cytoplasm-ER membrane
   diphosphate [cytosol] <-> diphosphate [erm]
   MetaNetX MNXR103112

29. phosphate transport, cytoplasm-ER membrane
   phosphate [cytosol] <-> phosphate [erm]
   MetaNetX MNXR102871

30. CTP transport, cytoplasm-ER membrane
   CTP [cytosol] <-> CTP [erm]
   MetaNetX MNXR96946

31. CDP transport, cytoplasm-ER membrane
   CDP [cytosol] <-> CDP [erm]
   MetaNetX MNXR96562

32. CMP transport, cytoplasm-ER membrane
   CMP [cytosol] <-> CMP [erm]
   MetaNetX MNXR96806

33. CDP-ethanolamine transport, cytoplasm-ER membrane
   CDP-ethanolamine [cytosol] <-> CDP-ethanolamine [erm]

34. CDP-choline transport, cytoplasm-ER membrane
   CDP-choline [cytosol] <-> CDP-choline [erm]
   MetaNetX MNXR105436

35. ATP transport, cytoplasm-ER membrane
   ATP [cytosol] <-> ATP [erm]
   MetaNetX MNXR96140

36. AMP transport, cytoplasm-ER membrane
   AMP [cytosol] <-> AMP [erm]
   MetaNetX MNXR95830

37. L-serine transport, cytoplasm-ER membrane
   L-serine [cytosol] <-> L-serine [erm]
   Genes: Q9HDV2 or Q9P5N2 or Q9P5N4 or Q9P768 or Q9URZ4 or O60170 or Q9P6J5 or Q9US40 or P40901 or O59813 or O60170 or O74537 or O74537 or Q92367 or O60113 or Q9US40 or Q92367 or O74537 or Q09887 or O60113 or Q9UT18
   MetaNetX MNXR104354

38. myo-inositol transport, cytoplasm-ER membrane
   myo-inositol [cytosol] <-> myo-inositol [erm]
   MetaNetX MNXR100848

39. S-adenosyl-L-methionine transport, cytoplasm-ER membrane
   S-adenosyl-L-methionine [cytosol] <-> S-adenosyl-L-methionine [erm]
   MetaNetX MNXR95809

40. S-adenosyl-L-homocysteine transport, cytoplasm-ER membrane
   S-adenosyl-L-homocysteine [cytosol] <-> S-adenosyl-L-homocysteine [erm]
   MetaNetX MNXR95626

41. episterol transport, cytoplasm-ER membrane
   episterol [cytosol] <-> episterol [erm]
   MetaNetX MNXR97944

42. fecosterol transport, cytoplasm-ER membrane
   fecosterol [cytosol] <-> fecosterol [erm]
   MetaNetX MNXR99529

43. lanosterol transport, cytoplasm-ER membrane
   lanosterol [cytosol] <-> lanosterol [erm]
   MetaNetX MNXR101014

44. ergosterol transport, cytoplasm-ER membrane
   ergosterol [cytosol] <-> ergosterol [erm]
   MetaNetX MNXR97950

45. zymosterol transport, cytoplasm-ER membrane
   zymosterol [cytosol] <-> zymosterol [erm]
   MetaNetX MNXR105285

46. diglyceride (1-16:0, 2-16:1) transport, cytoplasm-ER membrane
   diglyceride (1-16:0, 2-16:1) [cytosol] <-> diglyceride (1-16:0, 2-16:1) [erm]

47. diglyceride (1-16:1, 2-16:1) transport, cytoplasm-ER membrane
   diglyceride (1-16:1, 2-16:1) [cytosol] <-> diglyceride (1-16:1, 2-16:1) [erm]

48. diglyceride (1-18:0, 2-16:1) transport, cytoplasm-ER membrane
   diglyceride (1-18:0, 2-16:1) [cytosol] <-> diglyceride (1-18:0, 2-16:1) [erm]

49. diglyceride (1-18:1, 2-16:1) transport, cytoplasm-ER membrane
   diglyceride (1-18:1, 2-16:1) [cytosol] <-> diglyceride (1-18:1, 2-16:1) [erm]

50. diglyceride (1-16:0, 2-18:1) transport, cytoplasm-ER membrane
   diglyceride (1-16:0, 2-18:1) [cytosol] <-> diglyceride (1-16:0, 2-18:1) [erm]

51. diglyceride (1-16:1, 2-18:1) transport, cytoplasm-ER membrane
   diglyceride (1-16:1, 2-18:1) [cytosol] <-> diglyceride (1-16:1, 2-18:1) [erm]

52. diglyceride (1-18:0, 2-18:1) transport, cytoplasm-ER membrane
   diglyceride (1-18:0, 2-18:1) [cytosol] <-> diglyceride (1-18:0, 2-18:1) [erm]

53. diglyceride (1-18:1, 2-18:1) transport, cytoplasm-ER membrane
   diglyceride (1-18:1, 2-18:1) [cytosol] <-> diglyceride (1-18:1, 2-18:1) [erm]

54. 1-phosphatidyl-1D-myo-inositol (1-16:0, 2-16:1) transport, cytoplasm-ER membrane
   1-phosphatidyl-1D-myo-inositol (1-16:0, 2-16:1) [cytosol] <-> 1-phosphatidyl-1D-myo-inositol (1-16:0, 2-16:1) [erm]

55. 1-phosphatidyl-1D-myo-inositol (1-16:1, 2-16:1) transport, cytoplasm-ER membrane
   1-phosphatidyl-1D-myo-inositol (1-16:1, 2-16:1) [cytosol] <-> 1-phosphatidyl-1D-myo-inositol (1-16:1, 2-16:1) [erm]

56. 1-phosphatidyl-1D-myo-inositol (1-18:0, 2-16:1) transport, cytoplasm-ER membrane
   1-phosphatidyl-1D-myo-inositol (1-18:0, 2-16:1) [cytosol] <-> 1-phosphatidyl-1D-myo-inositol (1-18:0, 2-16:1) [erm]

57. 1-phosphatidyl-1D-myo-inositol (1-18:1, 2-16:1) transport, cytoplasm-ER membrane
   1-phosphatidyl-1D-myo-inositol (1-18:1, 2-16:1) [cytosol] <-> 1-phosphatidyl-1D-myo-inositol (1-18:1, 2-16:1) [erm]

58. 1-phosphatidyl-1D-myo-inositol (1-16:0, 2-18:1) transport, cytoplasm-ER membrane
   1-phosphatidyl-1D-myo-inositol (1-16:0, 2-18:1) [cytosol] <-> 1-phosphatidyl-1D-myo-inositol (1-16:0, 2-18:1) [erm]

59. 1-phosphatidyl-1D-myo-inositol (1-16:1, 2-18:1) transport, cytoplasm-ER membrane
   1-phosphatidyl-1D-myo-inositol (1-16:1, 2-18:1) [cytosol] <-> 1-phosphatidyl-1D-myo-inositol (1-16:1, 2-18:1) [erm]

60. 1-phosphatidyl-1D-myo-inositol (1-18:0, 2-18:1) transport, cytoplasm-ER membrane
   1-phosphatidyl-1D-myo-inositol (1-18:0, 2-18:1) [cytosol] <-> 1-phosphatidyl-1D-myo-inositol (1-18:0, 2-18:1) [erm]

61. 1-phosphatidyl-1D-myo-inositol (1-18:1, 2-18:1) transport, cytoplasm-ER membrane
   1-phosphatidyl-1D-myo-inositol (1-18:1, 2-18:1) [cytosol] <-> 1-phosphatidyl-1D-myo-inositol (1-18:1, 2-18:1) [erm]

62. sn-glycero-3-phosphocholine transport, ER membrane-cytoplasm
   sn-glycero-3-phosphocholine [erm] <-> sn-glycero-3-phosphocholine [cytosol]
   MetaNetX MNXR99874

63. ergosterol ester transport, ER membrane-cytoplasm
   ergosterol ester backbone [erm] <-> ergosterol ester backbone [cytosol]
   Note: pseudo-reaction part of the SLIMEr formalism (PR #112); units in mg/gDWh

64. phosphatidyl-L-serine transport, ER membrane-cytoplasm
   phosphatidyl-L-serine backbone [erm] <-> phosphatidyl-L-serine backbone [cytosol]
   MetaNetX MNXR103315
   Note: pseudo-reaction part of the SLIMEr formalism (PR #112); units in mg/gDWh

65. phosphatidylcholine transport, ER membrane-cytoplasm
   phosphatidylcholine backbone [erm] <-> phosphatidylcholine backbone [cytosol]
   MetaNetX MNXR102406
   Note: pseudo-reaction part of the SLIMEr formalism (PR #112); units in mg/gDWh

66. phosphatidylethanolamine transport, ER membrane-cytoplasm
   phosphatidylethanolamine backbone [erm] <-> phosphatidylethanolamine backbone [cytosol]
   MetaNetX MNXR102505
   Note: pseudo-reaction part of the SLIMEr formalism (PR #112); units in mg/gDWh

67. triglyceride transport, ER membrane-cytoplasm
   triglyceride backbone [erm] <-> triglyceride backbone [cytosol]
   MetaNetX MNXR104713
   Note: pseudo-reaction part of the SLIMEr formalism (PR #112); units in mg/gDWh

68. phosphatidate transport
   phosphatidate backbone [erm] -> phosphatidate backbone [cytosol]
   Note: pseudo-reaction part of the SLIMEr formalism (PR #112); units in mg/gDWh

69. diglyceride transport
   diglyceride backbone [erm] -> diglyceride backbone [cytosol]
   Note: pseudo-reaction part of the SLIMEr formalism (PR #112); units in mg/gDWh

70. sn-2-acyl-1-lysophosphatidylinositol transport
   sn-2-acyl-1-lysophosphatidylinositol backbone [erm] -> sn-2-acyl-1-lysophosphatidylinositol backbone [cytosol]
   Note: pseudo-reaction part of the SLIMEr formalism (PR #112); units in mg/gDWh

71. ATP transport, EC 2.7.4.6
   ATP [cytosol] + ADP [erm] <-> ADP [cytosol] + ATP [erm]
   MetaNetX MNXR96123
   Note: added after Gapfilling (PR #185); rhea:34999; unknown transporter

Genes: Q9HDV2, Q9P5N2, Q9P5N4, Q9P768, Q9URZ4, O60170, Q9P6J5, Q9US40, P40901, O59813, O74537, Q92367, O60113, Q09887, Q9UT18

Subsystem: Transport [c, erm]